A KEGG organism pathway
Organism: Pseudomonas sp. Stari2 (Prokaryotes > Bacteria > other Gammaproteobacteria > Pseudomonas)
The steps and any description are KEGG's general ones. This genome's genes are matched to them by orthology.
Only part of this genome's gene assignments is listed here.

[Reactions]
* Cholesterol => Cholest-4-en-3-one. Cholesterol + Oxygen <=> Cholest-4-en-3-one + Hydrogen peroxide (R01459, EC 1.1.3.6). Catalysed by cholesterol oxidase: NH234_27520.
* 3-[(3aS,4S,5R,7aS)-5-Hydroxy-7a-methyl-1-oxooctahydro-1H-inden-4-yl]-3-oxopropanoyl-CoA => Acetyl-CoA + (3aS,4S,5R,7aS)-5-Hydroxy-7a-methyl-1-oxooctahydro-1H-indene-4-carboxyl-CoA. 3-[(3aS,4S,5R,7aS)-5-Hydroxy-7a-methyl-1-oxooctahydro-1H-inden-4-yl]-3-oxopropanoyl-CoA + CoA <=> (3aS,4S,5R,7aS)-5-Hydroxy-7a-methyl-1-oxooctahydro-1H-indene-4-carboxyl-CoA + Acetyl-CoA (R13479, EC 2.3.1.16). Catalysed by acetyl-CoA acyltransferase: fadA (NH234_20510), NH234_21725.
* 9-Carboxy-6-methyl-3,7-dioxononanoyl-CoA => Acetyl-CoA + 7-Carboxy-4-methyl-5-oxoheptanoyl-CoA. 9-Carboxy-6-methyl-3,7-dioxononanoyl-CoA + CoA <=> 7-Carboxy-4-methyl-5-oxoheptanoyl-CoA + Acetyl-CoA (R13483, EC 2.3.1.16). Catalysed by acetyl-CoA acyltransferase: fadA, NH234_21725.
* 3,24-Dioxocholest-4-en-26-oyl-CoA => Propanoyl-CoA + 3-Oxochol-4-en-24-oyl-CoA. 3,24-Dioxocholest-4-en-26-oyl-CoA + CoA <=> 3-Oxochol-4-en-24-oyl-CoA + Propanoyl-CoA (R13467, EC 2.3.1.16). Catalysed by acetyl-CoA acyltransferase: fadA, NH234_21725.
* 3,22-Dioxochol-4-en-24-oyl-CoA => Acetyl-CoA + 3-Oxopregnene-20-carboxyl-CoA. 3,22-Dioxochol-4-en-24-oyl-CoA + CoA <=> 3-Oxopregnene-20-carboxyl-CoA + Acetyl-CoA (R13471, EC 2.3.1.16). Catalysed by acetyl-CoA acyltransferase: fadA, NH234_21725.

Name of this pathway: Steroid degradation - Pseudomonas sp. Stari2
KEGG pathway psdt00984
Class: Metabolism > Xenobiotics biodegradation and metabolism
